hydrogen to fumarate electron transfer in an organism or community that the file does not name
Subsystem of GCA_001314995.1 (dienerlab/2026_strain_course), a genome-scale metabolic model of an organism or community that the file does not name. It holds 7 reactions and 1 gene.

reaction | equation | compartment | EC | gene rule | PMID
fumarate reductase | Fumarate + Menaquinol 8 -> Succinate + Menaquinone 8 | cytosol | 1.3.5.1 | CP012938_1_3209 | -
fumarate reductase complex (i.e. FRD, involved in anaerobic respiration, repressed in aerobic respiration) | Succinate + Ubiquinone-8 -> Fumarate + Ubiquinol-8 | cytosol | 1.3.5.1 | CP012938_1_3209 | -
fumarate reductase | Fumarate + 2-Demethylmenaquinol 8 -> Succinate + 2-Demethylmenaquinone 8 | cytosol | 1.3.5.1 | CP012938_1_3209 | -
Succinic dehydrogenase | Succinate + Ubiquinone-6 -> Fumarate + Ubiquinol-6 | cytosol | 1.3.5.1 | CP012938_1_3209 | -
fumarate reductase | Fumarate + Menaquinol6 -> Succinate + Menaquinone6 | cytosol | 1.3.5.1 | CP012938_1_3209 | -
succinate dehydrogenase (menaquinol 7:0 proton) | Fumarate [cytosol] + mql7 [extracellular space] <-> Succinate [cytosol] + Menaquinone 7 [extracellular space] | several | 1.3.5.1 | CP012938_1_3209 | -
succinate dehydrogenase (methylmenaquinol 7: 0proton) | Fumarate [cytosol] + methymenaquinol 7 [extracellular space] -> Succinate [cytosol] + methylmenaquinone 7 [extracellular space] | several | 1.3.5.1 | CP012938_1_3209 | -